A KEGG organism pathway
Organism: Brevibacillus sp. NSP2.1 (Prokaryotes > Bacteria > Bacilli > Brevibacillus)
Projected from a reference pathway through KEGG orthologs, so not all of it need apply to this organism.
Only part of this genome's gene assignments is listed here.

Reaction sequence 1 (genes listed for only part of it):
(1) D-Fructose 6-phosphate => D-Glucosamine 6-phosphate. L-Glutamine + D-Fructose 6-phosphate <=> L-Glutamate + D-Glucosamine 6-phosphate (R00768, EC 2.6.1.16). Catalysed by glutamine---fructose-6-phosphate transaminase (isomerizing): glmS (M655_020835), glmS (M655_026550).
(2) D-Glucosamine 6-phosphate => alpha-D-Glucosamine 1-phosphate. Reaction R02060.
(3) alpha-D-Glucosamine 1-phosphate => N-Acetyl-alpha-D-glucosamine 1-phosphate. Acetyl-CoA + alpha-D-Glucosamine 1-phosphate <=> CoA + N-Acetyl-alpha-D-glucosamine 1-phosphate (R05332, EC 2.3.1.157). Catalysed by bifunctional UDP-N-acetylglucosamine pyrophosphorylase / glucosamine-1-phosphate N-acetyltransferase: glmU (M655_000135), glmU (M655_020825).
(4) N-Acetyl-alpha-D-glucosamine 1-phosphate => UDP-N-acetyl-alpha-D-glucosamine. UTP + N-Acetyl-alpha-D-glucosamine 1-phosphate <=> Diphosphate + UDP-N-acetyl-alpha-D-glucosamine (R00416, EC 2.7.7.23). Catalysed by bifunctional UDP-N-acetylglucosamine pyrophosphorylase / glucosamine-1-phosphate N-acetyltransferase: glmU.
(5) UDP-N-acetyl-alpha-D-glucosamine => UDP-N-acetyl-3-(1-carboxyvinyl)-D-glucosamine. Reaction R00660.
(6) UDP-N-acetyl-3-(1-carboxyvinyl)-D-glucosamine => UDP-N-acetylmuramate. UDP-N-acetylmuramate + NAD+ <=> UDP-N-acetyl-3-(1-carboxyvinyl)-D-glucosamine + NADH + H+ (R03191, EC 1.3.1.98). Catalysed by UDP-N-acetylmuramate dehydrogenase: murB (M655_010335). Alternatively: UDP-N-acetylmuramate + NADP+ <=> UDP-N-acetyl-3-(1-carboxyvinyl)-D-glucosamine + NADPH + H+ (R03192, EC 1.3.1.98). Catalysed by UDP-N-acetylmuramate dehydrogenase: murB.

Reaction sequence 2 (genes listed for only part of it):
(1) D-Glucose 1-phosphate => CDP-glucose. CTP + D-Glucose 1-phosphate <=> Diphosphate + CDP-glucose (R00956, EC 2.7.7.33). Catalysed by glucose-1-phosphate cytidylyltransferase: rfbF (M655_018855).
(2) CDP-glucose => CDP-4-dehydro-6-deoxy-D-glucose. CDP-glucose <=> CDP-4-dehydro-6-deoxy-D-glucose + H2O (R02426, EC 4.2.1.45). Catalysed by CDP-glucose 4,6-dehydratase: rfbG (M655_018860).
(3) CDP-4-dehydro-6-deoxy-D-glucose => CDP-4-dehydro-3,6-dideoxy-D-glucose. Reaction R03391 or R03392.
(4) CDP-4-dehydro-3,6-dideoxy-D-glucose => CDP-abequose. Reaction R08711.

Further reactions:
UDP-glucuronate <=> UDP-D-galacturonate (R01385, EC 5.1.3.6). Catalysed by UDP-glucuronate 4-epimerase: M655_007765.
UDP-N-acetyl-alpha-D-glucosamine <=> UDP-N-acetyl-D-mannosamine (R00420, EC 5.1.3.14). Catalysed by UDP-N-acetylglucosamine 2-epimerase (non-hydrolysing): wecB (M655_002605).
alpha-D-Glucose 6-phosphate <=> D-Fructose 6-phosphate (R13199, EC 5.3.1.9). Catalysed by glucose-6-phosphate isomerase: M655_022870.

Name of this pathway: Biosynthesis of nucleotide sugars - Brevibacillus sp. NSP2.1
KEGG pathway brep01250
Class: Pathway map

Modules complete in this genome:
UDP-GlcNAc biosynthesis, prokaryotes, Fru-6P => UDP-GlcNAc (M00909)
UDP-MurNAc biosynthesis, Fru-6P => UDP-MurNAc (M00995)
UDP-GlcA/GalA biosynthesis, UDP-Glc => UDP-GlcA => UDP-GalA (M00999)
UDP-ManNAcA biosynthesis, UDP-GlcNAc => UDP-ManNAcA (M01014)
